inosine-5'-phosphate biosynthesis III in an organism or community that the file does not name
Subsystem of filtered-Reactions.tbl (DriesClose/Validation-PaRMMoSaHN), a genome-scale metabolic model of an organism or community that the file does not name. It holds 8 reactions and 5 genes.

1. N6-(1,2-dicarboxyethyl)AMP AMP-lyase (fumarate-forming), EC 4.3.2.2
   Adenylosuccinate <=> AMP + Fumarate  (cytosol)
   Genes: KDHFCO_04125
   KEGG R01083; MetaNetX MNXR95493

2. 1-(5'-Phosphoribosyl)-5-amino-4-(N-succinocarboxamide)-imidazole AMP-lyase, EC 4.3.2.2
   SAICAR <=> H+ + Fumarate + AICAR  (cytosol)
   Genes: KDHFCO_04125
   MetaNetX MNXR95494

3. IMP 1,2-hydrolase (decyclizing), EC 3.5.4.10
   H2O + IMP <=> FAICAR  (cytosol)
   Genes: KDHFCO_05210
   KEGG R01127; MetaNetX MNXR100783

4. 5-amino-1-(5-phospho-D-ribosyl)imidazole:carbon-dioxide ligase (ADP-forming), EC 6.3.4.18
   ATP + H2CO3 + AIR => Phosphate + H+ + ADP + 5-phosphoribosyl-5-carboxyaminoimidazole  (cytosol)
   Genes: KDHFCO_05250
   KEGG R07404; MetaNetX MNXR111053

5. 5-carboxyamino-1-(5-phospho-D-ribosyl)imidazole carboxymutase, EC 5.4.99.18
   5-phosphoribosyl-5-carboxyaminoimidazole <=> 5'-Phosphoribosyl-4-carboxy-5-aminoimidazole  (cytosol)
   Genes: KDHFCO_05245
   KEGG R07405; MetaNetX MNXR95645

6. 1-(5-Phosphoribosyl)-5-amino-4-carboxyimidazole:L-aspartate ligase (ADP-forming), EC 6.3.2.6
   ATP + L-Aspartate + 5'-Phosphoribosyl-4-carboxy-5-aminoimidazole => Phosphate + H+ + ADP + SAICAR  (cytosol)
   Genes: KDHFCO_05085
   MetaNetX MNXR103158

7. NCAIR synthetase and NCAIR mutase, EC 6.3.4.18
   ATP + H2CO3 + AIR => Phosphate + H+ + ADP + 5'-Phosphoribosyl-4-carboxy-5-aminoimidazole  (cytosol)
   Genes: KDHFCO_05250

8. phosphoribosylaminoimidazole carboxylase (ATP-dependent), EC 6.3.4.18
   H2O + CO2 + ATP + AIR => Phosphate + 2 H+ + ADP + 5'-Phosphoribosyl-4-carboxy-5-aminoimidazole  (cytosol)
   Genes: KDHFCO_05250